A KEGG organism pathway
Organism: Sphingopyxis macrogoltabida 203 (Prokaryotes > Bacteria > Alphaproteobacteria > Sphingopyxis) (part 8 of 9)
Derived from the reference map by orthology, which does not show that the pathway is active here.

[Further reactions]
  D-Glucarate <=> 5-Dehydro-4-deoxy-D-glucarate. D-Glucarate <=> 5-Dehydro-4-deoxy-D-glucarate + H2O (R02752, EC 4.2.1.40). Catalysed by glucarate dehydratase: LH19_24825.
  2,5-Dioxopentanoate <=> 2-Oxoglutarate. 2,5-Dioxopentanoate + NAD+ + H2O <=> 2-Oxoglutarate + NADH + H+ (R11768, EC 1.2.1.-). Catalysed by alpha-ketoglutaric semialdehyde dehydrogenase: LH19_25020.
  D-Glucarate <=> 2-Dehydro-3-deoxy-D-glucarate. D-Glucarate <=> 2-Dehydro-3-deoxy-D-glucarate + H2O (R08056, EC 4.2.1.40). Catalysed by glucarate dehydratase: LH19_24825.
  O-Succinyl-L-homoserine <=> L-Homocysteine. O-Succinyl-L-homoserine + Hydrogen sulfide <=> L-Homocysteine + Succinate (R01288, EC 2.5.1.-). Catalysed by O-succinylhomoserine sulfhydrylase: LH19_09325.
  Toluate <=> cis-1,2-Dihydroxy-4-methylcyclohexa-3,5-diene-1-carboxylate. Toluate + Oxygen + NADPH + H+ <=> cis-1,2-Dihydroxy-4-methylcyclohexa-3,5-diene-1-carboxylate + NADP+ (R05291, EC 1.14.12.-). Catalysed by benzoate/toluate 1,2-dioxygenase subunit alpha: LH19_27465; benzoate/toluate 1,2-dioxygenase subunit beta: LH19_27460.
  Indole-3-acetaldehyde <=> Indole-3-acetate. Indole-3-acetaldehyde + NAD+ + H2O <=> Indole-3-acetate + NADH + H+ (R02678, EC 1.2.1.3). Catalysed by aldehyde dehydrogenase (NAD+): LH19_03040, LH19_08300, LH19_08460, LH19_12130, LH19_18800, LH19_26610, LH19_27255.
  (Indol-3-yl)acetamide <=> Indole-3-acetate. (Indol-3-yl)acetamide + H2O <=> Indole-3-acetate + Ammonia (R03096, EC 3.5.1.4). Catalysed by amidase: LH19_02710, LH19_12225.
  3-Indoleacetonitrile <=> Indole-3-acetate. 3-Indoleacetonitrile + 2 H2O <=> Indole-3-acetate + Ammonia (R03093, EC 3.5.5.1). Catalysed by nitrilase: LH19_12410.
  Phenylacetyl-CoA <=> Phenylacetic acid. Phenylacetyl-CoA + H2O <=> Phenylacetic acid + CoA (R09840, EC 3.1.2.-). Catalysed by acyl-CoA thioesterase: LH19_09295.
  3,4-Dihydroxyphenylacetaldehyde <=> 3,4-Dihydroxyphenylacetate. 3,4-Dihydroxyphenylacetaldehyde + NAD+ + H2O <=> 3,4-Dihydroxyphenylacetate + NADH + H+ (R03300, EC 1.2.1.39). Catalysed by phenylacetaldehyde dehydrogenase: LH19_26305.
  L-Formylkynurenine <=> Formylanthranilate. L-Formylkynurenine + H2O <=> Formylanthranilate + L-Alanine (R03936, EC 3.7.1.3). Catalysed by kynureninase: LH19_00680, LH19_12415.
  Formylanthranilate <=> Anthranilate. Formylanthranilate + H2O <=> Formate + Anthranilate (R00988, EC 3.5.1.9). Catalysed by arylformamidase: LH19_12420.
  Anthranilate <=> L-Kynurenine. L-Kynurenine + H2O <=> Anthranilate + L-Alanine (R00987, EC 3.7.1.3). Catalysed by kynureninase: LH19_00680, LH19_12415.
  3-Hydroxyanthranilate <=> Cinnavalininate. 2 3-Hydroxyanthranilate + 4 Oxygen <=> Cinnavalininate + 2 Superoxide + 2 Hydrogen peroxide + 2 H+ (R02670, EC 1.11.1.21, 1.11.1.6). Catalysed by catalase: LH19_11770; catalase-peroxidase: LH19_02255.
  Nicotinate D-ribonucleotide <=> Deamino-NAD+. Deamino-NAD+ + H2O <=> AMP + Nicotinate D-ribonucleotide (R03004, EC 3.6.1.22, 3.6.1.9). Catalysed by NAD+ diphosphatase: LH19_21115; nucleoside triphosphate diphosphatase: mazG.
  Nicotinate D-ribonucleotide <=> Nicotinate D-ribonucleoside. Nicotinate D-ribonucleotide + H2O <=> Nicotinate D-ribonucleoside + Orthophosphate (R03346, EC 3.1.3.5). Catalysed by 5'/3'-nucleotidase: LH19_04835, LH19_15740.
  NAD+ <=> NADP+. ATP + NAD+ <=> ADP + NADP+ (R00104, EC 2.7.1.23). Catalysed by NAD+ kinase: ppnK (LH19_18290).
  NAD+ <=> Nicotinamide. NAD+ + Histone N6-acetyl-L-lysine + H2O <=> Nicotinamide + Histone-L-lysine + O-Acetyl-ADP-ribose + H+ (R10633, EC 2.3.1.286). Catalysed by NAD-dependent protein deacetylase/lipoamidase: LH19_25365.
  NAD+ <=> Nicotinamide. NAD+ + Protein N6-acetyl-L-lysine + H2O <=> Nicotinamide + Protein lysine + O-Acetyl-ADP-ribose + H+ (R10634, EC 2.3.1.286). Catalysed by NAD-dependent protein deacetylase/lipoamidase: LH19_25365.
  NAD+ <=> NADP+. NADPH + NAD+ + H+ <=> NADP+ + NADH + H+ (R13176, EC 7.1.1.1). Catalysed by proton-translocating NAD(P)+ transhydrogenase subunit alpha: LH19_10005, LH19_10025; proton-translocating NAD(P)+ transhydrogenase subunit beta: LH19_10000.
  dGDP <=> dGTP. dGTP + Pyruvate <=> dGDP + Phosphoenolpyruvate (R01858, EC 2.7.1.40). Catalysed by pyruvate kinase: LH19_17430.
  dGDP <=> dGMP. ATP + dGMP <=> ADP + dGDP (R02090, EC 2.7.4.8). Catalysed by guanylate kinase: LH19_00500.
  dCDP <=> dCMP. ATP + dCMP <=> ADP + dCDP (R01665, EC 2.7.4.25). Catalysed by CMP/dCMP kinase: LH19_06455.
  4-Methyl-2-oxopentanoate <=> L-Leucine. L-Leucine + H2O + NAD+ <=> 4-Methyl-2-oxopentanoate + Ammonia + NADH + H+ (R01088, EC 1.4.1.9). Catalysed by leucine dehydrogenase: LH19_12770, LH19_13720.
  Links Enzyme N6-(lipoyl)lysine + 4-Methyl-2-oxopentanoate and [Dihydrolipoyllysine-residue (2-methylpropanoyl)transferase] S-(3-methylbutanoyl)dihydrolipoyllysine. 4-Methyl-2-oxopentanoate + Enzyme N6-(lipoyl)lysine <=> [Dihydrolipoyllysine-residue (2-methylpropanoyl)transferase] S-(3-methylbutanoyl)dihydrolipoyllysine + CO2 (R01702, EC 1.2.4.4). Catalysed by 2-oxoisovalerate dehydrogenase E1 component subunit alpha: LH19_09665; 2-oxoisovalerate dehydrogenase E1 component subunit beta: LH19_09660; 2-oxoisovalerate dehydrogenase E1 component: LH19_24970.
  L-Alanine <=> Pyruvate. L-Alanine + NAD+ + H2O <=> Pyruvate + Ammonia + NADH + H+ (R00396, EC 1.4.1.1). Catalysed by alanine dehydrogenase: LH19_17930, LH19_19860.
  L-Alanine <=> D-Alanine (R00401, EC 5.1.1.1). Catalysed by alanine racemase: LH19_06410, LH19_08035.
  (1R,6S)-1,6-Dihydroxycyclohexa-2,4-diene-1-carboxylate <=> Benzoate. Benzoate + NADPH + H+ + Oxygen <=> (1R,6S)-1,6-Dihydroxycyclohexa-2,4-diene-1-carboxylate + NADP+ (R05622, EC 1.14.12.10). Catalysed by benzoate/toluate 1,2-dioxygenase subunit alpha: LH19_27465; benzoate/toluate 1,2-dioxygenase subunit beta: LH19_27460.
  Formate <=> CO2. Formate + NAD+ <=> H+ + CO2 + NADH (R00519, EC 1.17.1.9). Catalysed by formate dehydrogenase major subunit: LH19_13745; formate dehydrogenase iron-sulfur subunit: LH19_13740; formate dehydrogenase subunit delta: LH19_13750; formate dehydrogenase subunit gamma: LH19_13735.
  4-Guanidinobutanamide <=> 4-Guanidinobutanoate. 4-Guanidinobutanamide + H2O <=> 4-Guanidinobutanoate + Ammonia (R03180, EC 3.5.1.4). Catalysed by amidase: LH19_02710, LH19_12225.
  Indole <=> L-Tryptophan. L-Serine + Indole <=> L-Tryptophan + H2O (R00674, EC 4.2.1.20). Catalysed by tryptophan synthase alpha chain: trpA; tryptophan synthase beta chain: LH19_08830.
  Pyridoxal phosphate <=> Pyridoxamine phosphate. Pyridoxamine phosphate + H2O + Oxygen <=> Pyridoxal phosphate + Ammonia + Hydrogen peroxide (R00277, EC 1.4.3.5). Catalysed by pyridoxamine 5'-phosphate oxidase: LH19_03300.
  D-Gluconic acid <=> D-Glucono-1,5-lactone. D-Glucono-1,5-lactone + H2O <=> D-Gluconic acid (R01519, EC 3.1.1.17). Catalysed by gluconolactonase: LH19_01925, LH19_08265, LH19_13370, LH19_26520, LH19_26650.
  2-Dehydro-3-deoxy-D-gluconate <=> (4S)-4,6-Dihydroxy-2,5-dioxohexanoate. 2-Dehydro-3-deoxy-D-gluconate + NAD+ <=> (4S)-4,6-Dihydroxy-2,5-dioxohexanoate + NADH + H+ (R01542, EC 1.1.1.127). Catalysed by 2-dehydro-3-deoxy-D-gluconate 5-dehydrogenase: LH19_23305.
  O-Phospho-L-serine <=> L-Cysteine. O-Phospho-L-serine + Hydrogen sulfide <=> L-Cysteine + Orthophosphate (R07274, EC 2.5.1.47). Catalysed by cysteine synthase: LH19_08700, LH19_13970.
  Tryptamine <=> Indole-3-acetaldehyde. Tryptamine + H2O + Oxygen <=> Indole-3-acetaldehyde + Ammonia + Hydrogen peroxide (R02173, EC 1.4.3.4). Catalysed by monoamine oxidase: LH19_21290.
  Thymidine <=> dTMP. ATP + Thymidine <=> ADP + dTMP (R01567, EC 2.7.1.21). Catalysed by thymidine kinase: LH19_19990.
  dTTP <=> dTMP. dTTP + H2O <=> dTMP + Diphosphate (R11323, EC 3.6.1.9, 3.6.1.-). Catalysed by nucleoside triphosphate diphosphatase: mazG; nucleoside triphosphate pyrophosphatase: LH19_16455, LH19_23955.
  Thymidine <=> dTMP. dTMP + H2O <=> Thymidine + Orthophosphate (R01569, EC 3.1.3.5). Catalysed by 5'/3'-nucleotidase: LH19_04835, LH19_15740.
  Coenzyme F420 <=> Coenzyme F420-3. ATP + Coenzyme F420 + L-Glutamate <=> ADP + Coenzyme F420-3 + Orthophosphate (R09401, EC 6.3.2.32). Catalysed by gamma-F420-2:alpha-L-glutamate ligase: LH19_12250.
  7,8-Diaminononanoate <=> 8-Amino-7-(carboxyamino)nonanoate. 7,8-Diaminononanoate + CO2 <=> 8-Amino-7-(carboxyamino)nonanoate (R12933, EC 6.3.3.3). Catalysed by dethiobiotin synthetase: LH19_12610.
  Pimeloyl-CoA <=> 6-Carboxyhex-2-enoyl-CoA. Pimeloyl-CoA + NAD+ <=> 6-Carboxyhex-2-enoyl-CoA + NADH + H+ (R05311, EC 1.3.1.62). Catalysed by pimeloyl-CoA dehydrogenase large subunit: LH19_09235; pimeloyl-CoA dehydrogenase small subunit: LH19_09230.
  3-Hydroxypimeloyl-CoA <=> 3-Oxopimeloyl-CoA. 3-Hydroxypimeloyl-CoA + NAD+ <=> 3-Oxopimeloyl-CoA + NADH + H+ (R05305, EC 1.1.1.35). Catalysed by 3-hydroxyacyl-CoA dehydrogenase / enoyl-CoA hydratase / 3-hydroxybutyryl-CoA epimerase: LH19_27275; 3-hydroxyacyl-CoA dehydrogenase: LH19_23205, LH19_26255.
  3-Oxopimeloyl-CoA <=> Glutaryl-CoA. 3-Oxopimeloyl-CoA + CoA <=> Glutaryl-CoA + Acetyl-CoA (R05586, EC 2.3.1.16). Catalysed by acetyl-CoA acyltransferase: LH19_26995.
  Biotin <=> Biotinyl-5'-AMP. ATP + Biotin <=> Diphosphate + Biotinyl-5'-AMP (R01074, EC 6.3.4.15). Catalysed by BirA family transcriptional regulator, biotin operon repressor / biotin---[acetyl-CoA-carboxylase] ligase: LH19_09445.
  Biotinyl-5'-AMP <=> Holo-[carboxylase]. Biotinyl-5'-AMP + Apo-[carboxylase] <=> AMP + Holo-[carboxylase] (R05145, EC 6.3.4.15). Catalysed by BirA family transcriptional regulator, biotin operon repressor / biotin---[acetyl-CoA-carboxylase] ligase: LH19_09445.
  Allantoate <=> (S)-Ureidoglycine. Allantoate + H2O <=> (S)-Ureidoglycine + Ammonia + CO2 (R02423, EC 3.5.3.9). Catalysed by allantoate deiminase: LH19_05575.
  HCO3- <=> CO2. HCO3- + H+ <=> CO2 + H2O (R10092, EC 4.2.1.1). Catalysed by carbonic anhydrase: LH19_08925.
  (S)-Ureidoglycine <=> Glycine. (S)-Ureidoglycine + Glyoxylate <=> Glycine + Oxalureate (R10908, EC 2.6.1.112). Catalysed by (S)-ureidoglycine---glyoxylate transaminase: LH19_05580.
  Tetrahydrobiopterin <=> 4a-Hydroxytetrahydrobiopterin. L-Phenylalanine + Tetrahydrobiopterin + Oxygen <=> L-Tyrosine + 4a-Hydroxytetrahydrobiopterin (R07211, EC 1.14.16.1). Catalysed by phenylalanine-4-hydroxylase: LH19_12430, LH19_18335, LH19_19885.
  4a-Hydroxytetrahydrobiopterin <=> Dihydrobiopterin. 4a-Hydroxytetrahydrobiopterin <=> Dihydrobiopterin + H2O (R04734, EC 4.2.1.96). Catalysed by 4a-hydroxytetrahydrobiopterin dehydratase: LH19_16330.
  Tetrahydrobiopterin <=> 7,8-Dihydrobiopterin. Tetrahydrobiopterin + NADP+ <=> 7,8-Dihydrobiopterin + NADPH + H+ (R11765, EC 1.5.1.3). Catalysed by dihydrofolate reductase: LH19_21220.
  L-Ornithine <=> L-Proline. L-Ornithine <=> L-Proline + Ammonia (R00671, EC 4.3.1.12). Catalysed by ornithine cyclodeaminase: LH19_02825.
  Naringenin <=> Naringenin 7-O-beta-D-glucoside. Naringenin 7-O-beta-D-glucoside + H2O <=> Naringenin + beta-D-Glucose (R13081, EC 3.2.1.21). Catalysed by beta-glucosidase: LH19_14955, LH19_15775; beta-glucosidase: LH19_20320.
  Tyramine <=> 4-Hydroxyphenylacetaldehyde. Tyramine + H2O + Oxygen <=> 4-Hydroxyphenylacetaldehyde + Ammonia + Hydrogen peroxide (R02382, EC 1.4.3.4). Catalysed by monoamine oxidase: LH19_21290.
  Ectoine <=> 5-Hydroxyectoine. Ectoine + 2-Oxoglutarate + Oxygen <=> 5-Hydroxyectoine + Succinate + CO2 (R08050, EC 1.14.11.55). Catalysed by ectoine hydroxylase: LH19_20385.
  (S)-4-Hydroxymandelonitrile <=> Dhurrin. Dhurrin + H2O <=> (S)-4-Hydroxymandelonitrile + beta-D-Glucose (R10035, EC 3.2.1.21). Catalysed by beta-glucosidase: LH19_14955, LH19_15775; beta-glucosidase: LH19_20320.
  3-Dehydrosphinganine <=> Oxidized ceramide. 3-Dehydrosphinganine + Acyl-CoA <=> Oxidized ceramide + CoA (R13552, EC 2.3.1.-). Catalysed by bacterial ceramide synthase: LH19_15990.
  2-Hydroxy-5-carboxymethylmuconate semialdehyde <=> 5-Carboxymethyl-2-hydroxymuconate. 2-Hydroxy-5-carboxymethylmuconate semialdehyde + NADP+ + H2O <=> 5-Carboxymethyl-2-hydroxymuconate + NADPH + H+ (R04419, EC 1.1.1.312). Catalysed by 2-hydroxy-4-carboxymuconate semialdehyde hemiacetal dehydrogenase: LH19_17685.
  Methylamine <=> Formaldehyde. Methylamine + H2O + 2 Amicyanin <=> Formaldehyde + Ammonia + 2 Reduced amicyanin + 2 H+ (R00606, EC 1.4.9.1). Catalysed by methylamine dehydrogenase light chain: LH19_18405; methylamine dehydrogenase heavy chain: LH19_18390.
  S-(Hydroxymethyl)glutathione <=> S-Formylglutathione. S-(Hydroxymethyl)glutathione + NAD+ <=> S-Formylglutathione + NADH + H+ (R06983, EC 1.1.1.284). Catalysed by S-(hydroxymethyl)glutathione dehydrogenase / alcohol dehydrogenase: LH19_02090, LH19_05605, LH19_23175.
  S-Formylglutathione <=> Formate. S-Formylglutathione + H2O <=> Formate + Glutathione (R00527, EC 3.1.2.12). Catalysed by S-formylglutathione hydrolase: LH19_02110, LH19_05615.
  Molybdoenzyme molybdenum cofactor <=> Guanylyl molybdenum cofactor. Molybdoenzyme molybdenum cofactor + GTP <=> Guanylyl molybdenum cofactor + Diphosphate (R11581, EC 2.7.7.77). Catalysed by molybdenum cofactor guanylyltransferase: LH19_13295.
  Molybdoenzyme molybdenum cofactor <=> Cytidylyl molybdenum cofactor. Molybdoenzyme molybdenum cofactor + CTP <=> Cytidylyl molybdenum cofactor + Diphosphate (R11582, EC 2.7.7.76). Catalysed by molybdenum cofactor cytidylyltransferase: LH19_17905.
  Dopamine <=> 3,4-Dihydroxyphenylacetaldehyde. Dopamine + H2O + Oxygen <=> 3,4-Dihydroxyphenylacetaldehyde + Ammonia + Hydrogen peroxide (R04300, EC 1.4.3.4). Catalysed by monoamine oxidase: LH19_21290.
  Dopamine <=> 3-Methoxytyramine. S-Adenosyl-L-methionine + Dopamine <=> S-Adenosyl-L-homocysteine + 3-Methoxytyramine (R04301, EC 2.1.1.6). Catalysed by catechol O-methyltransferase: LH19_09575.
  3-Methoxytyramine <=> 3-Methoxy-4-hydroxyphenylacetaldehyde. 3-Methoxytyramine + H2O + Oxygen <=> 3-Methoxy-4-hydroxyphenylacetaldehyde + Hydrogen peroxide + Ammonia (R04890, EC 1.4.3.4). Catalysed by monoamine oxidase: LH19_21290.
  Homovanillate <=> 3,4-Dihydroxyphenylacetate. S-Adenosyl-L-methionine + 3,4-Dihydroxyphenylacetate <=> S-Adenosyl-L-homocysteine + Homovanillate (R03304, EC 2.1.1.6). Catalysed by catechol O-methyltransferase: LH19_09575.
  5-Oxoproline <=> L-Glutamate. ATP + 5-Oxoproline + 2 H2O <=> ADP + Orthophosphate + L-Glutamate (R00251, EC 3.5.2.9). Catalysed by 5-oxoprolinase (ATP-hydrolysing): LH19_16100.
  Propanoate <=> Propanoyl-CoA. ATP + Propanoate + CoA <=> AMP + Diphosphate + Propanoyl-CoA (R00925, EC 6.2.1.1, 6.2.1.17). Catalysed by acetyl-CoA synthetase: LH19_02305, LH19_26530; propionyl-CoA synthetase: prpE (LH19_27395).
  myo-Inositol 4-phosphate <=> myo-Inositol. myo-Inositol 4-phosphate + H2O <=> myo-Inositol + Orthophosphate (R01186, EC 3.1.3.25). Catalysed by myo-inositol-1(or 4)-monophosphatase: LH19_09535, LH19_12480, LH19_19685.
  Agmatine <=> N-Carbamoylputrescine. Agmatine + H2O <=> N-Carbamoylputrescine + Ammonia (R01416, EC 3.5.3.12). Catalysed by agmatine deiminase: LH19_10615.
  N-Carbamoylputrescine <=> Putrescine. N-Carbamoylputrescine + H2O <=> Putrescine + CO2 + Ammonia (R01152, EC 3.5.1.53). Catalysed by N-carbamoylputrescine amidase: LH19_10620.
  4-Aminobutyraldehyde <=> 4-Aminobutanoate. 4-Aminobutyraldehyde + NADP+ + H2O <=> 4-Aminobutanoate + NADPH + H+ (R01986, EC 1.2.1.3). Catalysed by aldehyde dehydrogenase (NAD+): LH19_03040, LH19_08300, LH19_08460, LH19_12130, LH19_18800, LH19_26610, LH19_27255.
  4-Aminobutyraldehyde <=> 4-Aminobutanoate. 4-Aminobutyraldehyde + NAD+ + H2O <=> 4-Aminobutanoate + NADH + H+ (R02549, EC 1.2.1.3). Catalysed by aldehyde dehydrogenase (NAD+): LH19_03040, LH19_08300, LH19_08460, LH19_12130, LH19_18800, LH19_26610, LH19_27255.
  Putrescine <=> 4-Aminobutyraldehyde. Putrescine + Pyruvate <=> 4-Aminobutyraldehyde + L-Alanine (R08714, EC 2.6.1.113). Catalysed by putrescine---pyruvate transaminase: LH19_07300.
  Carboxyspermidine <=> Spermidine. Carboxyspermidine <=> Spermidine + CO2 (R09081, EC 4.1.1.96). Catalysed by carboxynorspermidine decarboxylase: LH19_07815.
  Agmatine <=> N1-[(S)-3-amino-3-carboxypropyl]agmatine. N1-[(S)-3-amino-3-carboxypropyl]agmatine + NADP+ + H2O <=> Agmatine + L-Aspartate 4-semialdehyde + NADPH + H+ (R13291, EC 1.5.1.55). Catalysed by carboxyaminopropylagmatine dehydrogenase: LH19_07835.
  N1-[(S)-3-amino-3-carboxypropyl]agmatine <=> N1-(3-Aminopropyl)agmatine. N1-[(S)-3-amino-3-carboxypropyl]agmatine <=> N1-(3-Aminopropyl)agmatine + CO2 (R13284, EC 4.1.1.127). Catalysed by carboxyaminopropylagmatine decarboxylase: LH19_07815.
  5-Hydroxy-N-formylkynurenine <=> 5-Hydroxykynurenine. 5-Hydroxy-N-formylkynurenine + H2O <=> 5-Hydroxykynurenine + Formate (R04911, EC 3.5.1.9). Catalysed by arylformamidase: LH19_12420.
  L-Noradrenaline <=> 3,4-Dihydroxymandelaldehyde. L-Noradrenaline + H2O + Oxygen <=> 3,4-Dihydroxymandelaldehyde + Ammonia + Hydrogen peroxide (R02532, EC 1.4.3.4). Catalysed by monoamine oxidase: LH19_21290.
  3,4-Dihydroxymandelaldehyde <=> L-Adrenaline. L-Adrenaline + H2O + Oxygen <=> 3,4-Dihydroxymandelaldehyde + Methylamine + Hydrogen peroxide (R02919, EC 1.4.3.4). Catalysed by monoamine oxidase: LH19_21290.
  L-Adrenaline <=> L-Metanephrine. S-Adenosyl-L-methionine + L-Adrenaline <=> S-Adenosyl-L-homocysteine + L-Metanephrine (R02920, EC 2.1.1.6). Catalysed by catechol O-methyltransferase: LH19_09575.
  L-Metanephrine <=> 3-Methoxy-4-hydroxyphenylglycolaldehyde. L-Metanephrine + H2O + Oxygen <=> 3-Methoxy-4-hydroxyphenylglycolaldehyde + Hydrogen peroxide + Methylamine (R04894, EC 1.4.3.4). Catalysed by monoamine oxidase: LH19_21290.
  3,4-Dihydroxymandelaldehyde <=> 3,4-Dihydroxyphenylethyleneglycol. 3,4-Dihydroxyphenylethyleneglycol + NAD+ <=> 3,4-Dihydroxymandelaldehyde + NADH + H+ (R04880, EC 1.1.1.1). Catalysed by S-(hydroxymethyl)glutathione dehydrogenase / alcohol dehydrogenase: LH19_02090, LH19_05605, LH19_23175; alcohol dehydrogenase, propanol-preferring: LH19_20480, LH19_26285.
  3,4-Dihydroxyphenylethyleneglycol <=> 3-Methoxy-4-hydroxyphenylethyleneglycol. S-Adenosyl-L-methionine + 3,4-Dihydroxyphenylethyleneglycol <=> S-Adenosyl-L-homocysteine + 3-Methoxy-4-hydroxyphenylethyleneglycol (R04881, EC 2.1.1.6). Catalysed by catechol O-methyltransferase: LH19_09575.
  3,4-Dihydroxymandelate <=> 3-Methoxy-4-hydroxymandelate. S-Adenosyl-L-methionine + 3,4-Dihydroxymandelate <=> S-Adenosyl-L-homocysteine + 3-Methoxy-4-hydroxymandelate (R04887, EC 2.1.1.6). Catalysed by catechol O-methyltransferase: LH19_09575.
  L-Noradrenaline <=> L-Normetanephrine. S-Adenosyl-L-methionine + L-Noradrenaline <=> S-Adenosyl-L-homocysteine + L-Normetanephrine (R02534, EC 2.1.1.6). Catalysed by catechol O-methyltransferase: LH19_09575.
  L-Normetanephrine <=> 3-Methoxy-4-hydroxyphenylglycolaldehyde. L-Normetanephrine + H2O + Oxygen <=> 3-Methoxy-4-hydroxyphenylglycolaldehyde + Ammonia + Hydrogen peroxide (R04893, EC 1.4.3.4). Catalysed by monoamine oxidase: LH19_21290.
  L-Glutamate 5-semialdehyde <=> L-Glutamate. L-Glutamate 5-semialdehyde + NAD+ + H2O <=> L-Glutamate + NADH + H+ (R00245, EC 1.2.1.88). Catalysed by RHH-type transcriptional regulator, proline utilization regulon repressor / proline dehydrogenase / delta 1-pyrroline-5-carboxylate dehydrogenase: LH19_22700.
  3'-Phosphoadenylyl sulfate <=> Adenylyl sulfate. 3'-Phosphoadenylyl sulfate + H2O <=> Adenylyl sulfate + Orthophosphate (R00508, EC 3.1.3.7). Catalysed by 3'(2'), 5'-bisphosphate nucleotidase: LH19_02850, LH19_08685.
  Parapyruvate <=> Pyruvate. Parapyruvate <=> 2 Pyruvate (R00008, EC 4.1.3.17). Catalysed by 4-hydroxy-4-methyl-2-oxoglutarate aldolase: LH19_17715.
  Galactitol <=> D-Tagatose. Galactitol + NAD+ <=> D-Tagatose + NADH + H+ (R02928, EC 1.1.1.16). Catalysed by galactitol 2-dehydrogenase / sorbitol dehydrogenase: LH19_13705.
  sn-Glycerol 3-phosphate <=> Glycerone phosphate. sn-Glycerol 3-phosphate + NAD+ <=> Glycerone phosphate + NADH + H+ (R00842, EC 1.1.1.94). Catalysed by glycerol-3-phosphate dehydrogenase (NAD(P)+): LH19_02575, LH19_23795.
  sn-Glycerol 3-phosphate <=> Glycerone phosphate. sn-Glycerol 3-phosphate + NADP+ <=> Glycerone phosphate + NADPH + H+ (R00844, EC 1.1.1.94). Catalysed by glycerol-3-phosphate dehydrogenase (NAD(P)+): LH19_02575, LH19_23795.
  sn-Glycerol 3-phosphate <=> Glycerol. ATP + Glycerol <=> ADP + sn-Glycerol 3-phosphate (R00847, EC 2.7.1.30). Catalysed by glycerol kinase: LH19_16665.
  sn-Glycerol 3-phosphate <=> Glycerone phosphate. sn-Glycerol 3-phosphate + FAD <=> Glycerone phosphate + FADH2 (R00848, EC 1.1.5.3). Catalysed by glycerol-3-phosphate dehydrogenase: LH19_02525.
  sn-Glycerol 3-phosphate <=> 1-Acyl-sn-glycerol 3-phosphate. Acyl phosphate + sn-Glycerol 3-phosphate <=> 1-Acyl-sn-glycerol 3-phosphate + Orthophosphate (R12241, EC 2.3.1.275). Catalysed by acyl phosphate:glycerol-3-phosphate acyltransferase: LH19_07885.
  Acylglycerone phosphate <=> O-Alkylglycerone phosphate. Acylglycerone phosphate + Long-chain alcohol <=> O-Alkylglycerone phosphate + Long-chain acid anion (R04311, EC 2.5.1.26). Catalysed by alkyldihydroxyacetonephosphate synthase: LH19_14210.
  1-Organyl-2-lyso-sn-glycero-3-phosphocholine <=> 1-Radyl-2-acyl-sn-glycero-3-phosphocholine. 1-Radyl-2-acyl-sn-glycero-3-phosphocholine + H2O <=> 1-Organyl-2-lyso-sn-glycero-3-phosphocholine + Carboxylate (R07387, EC 3.1.1.4). Catalysed by TAG lipase / steryl ester hydrolase / phospholipase A2 / LPA acyltransferase: LH19_02560.
  Phytic acid <=> D-myo-Inositol 1,2,4,5,6-pentakisphosphate. Phytic acid + H2O <=> D-myo-Inositol 1,2,4,5,6-pentakisphosphate + Orthophosphate (R03371, EC 3.1.3.8). Catalysed by 3-phytase: LH19_12475.
  Phytic acid <=> Inositol 1,2,3,5,6-pentakisphosphate. Phytic acid + H2O <=> Inositol 1,2,3,5,6-pentakisphosphate + Orthophosphate (R03372, EC 3.1.3.26). Catalysed by 4-phytase / acid phosphatase: LH19_12560.
  5-Dehydro-4-deoxy-D-glucuronate <=> (4S)-4,6-Dihydroxy-2,5-dioxohexanoate (R04383, EC 5.3.1.17). Catalysed by 4-deoxy-L-threo-5-hexosulose-uronate ketol-isomerase: LH19_23310.
  CDP-diacylglycerol <=> Phosphatidylglycerophosphate. CDP-diacylglycerol + sn-Glycerol 3-phosphate <=> CMP + Phosphatidylglycerophosphate (R01801, EC 2.7.8.5). Catalysed by CDP-diacylglycerol---glycerol-3-phosphate 3-phosphatidyltransferase: LH19_07525.
  CDP-diacylglycerol + Phosphatidylglycerol <=> Cardiolipin. Phosphatidylglycerol + CDP-diacylglycerol <=> Cardiolipin + CMP (R02030, EC 2.7.8.41). Catalysed by cardiolipin synthase (CMP-forming): LH19_07525.
  Cardiolipin <=> Phosphatidylglycerol. 2 Phosphatidylglycerol <=> Cardiolipin + Glycerol (R07390, EC 2.7.8.-). Catalysed by cardiolipin synthase A/B: LH19_13165, LH19_15085.
  D-Glucose 6-phosphate <=> D-Glucose. ATP + D-Glucose <=> ADP + D-Glucose 6-phosphate (R00299, EC 2.7.1.2). Catalysed by glucokinase: LH19_07290.
  D-Glucose 6-phosphate <=> D-Fructose 6-phosphate (R00771, EC 5.3.1.9). Catalysed by glucose-6-phosphate isomerase: LH19_07935.
  Glutathione <=> Cys-Gly. Glutathione + H2O <=> Cys-Gly + L-Glutamate (R00494, EC 3.4.19.13). Catalysed by gamma-glutamyltranspeptidase / glutathione hydrolase: LH19_03410, LH19_10915, LH19_10940, LH19_16080, LH19_17065, LH19_17085, LH19_18615.
  Cys-Gly <=> Glycine + L-Cysteine. Cys-Gly + H2O <=> L-Cysteine + Glycine (R00899, EC 3.4.11.1, 3.4.11.2). Catalysed by leucyl aminopeptidase: LH19_04770, LH19_06345, LH19_13185, LH19_22835; aminopeptidase N: pepN (LH19_17230).
  Glutathione <=> (5-L-Glutamyl)-L-amino acid. Glutathione + L-Amino acid <=> Cys-Gly + (5-L-Glutamyl)-L-amino acid (R01262, EC 2.3.2.2). Catalysed by gamma-glutamyltranspeptidase / glutathione hydrolase: LH19_03410, LH19_10915, LH19_10940, LH19_16080, LH19_17065, LH19_17085, LH19_18615.
  Glutathione <=> R-S-Glutathione. RX + Glutathione <=> Halide + R-S-Glutathione (R03522, EC 2.5.1.18). Catalysed by glutathione S-transferase: LH19_00070, LH19_00110, LH19_00155, LH19_00160, LH19_01985, LH19_04595, LH19_12965, LH19_13385, LH19_13600, LH19_16090, LH19_25085, LH19_25255.
  R-S-Glutathione <=> R-S-Cysteinylglycine. R-S-Glutathione + H2O <=> R-S-Cysteinylglycine + L-Glutamate (R03916, EC 2.3.2.2). Catalysed by gamma-glutamyltranspeptidase / glutathione hydrolase: LH19_03410, LH19_10915, LH19_10940, LH19_16080, LH19_17065, LH19_17085, LH19_18615.
  R-S-Cysteinylglycine <=> S-Substituted L-cysteine. R-S-Cysteinylglycine + H2O <=> S-Substituted L-cysteine + Glycine (R04951, EC 3.4.11.1, 3.4.11.2). Catalysed by leucyl aminopeptidase: LH19_04770, LH19_06345, LH19_13185, LH19_22835; aminopeptidase N: pepN.
  Glutathione disulfide <=> Glutathione. 2 Glutathione + NADP+ <=> Glutathione disulfide + NADPH + H+ (R00115, EC 1.8.1.7). Catalysed by glutathione reductase (NADPH): LH19_05250, LH19_06115, LH19_07940.
  Glutathione disulfide <=> Glutathione. Hydrogen peroxide + 2 Glutathione <=> Glutathione disulfide + 2 H2O (R00274, EC 1.11.1.9). Catalysed by glutathione peroxidase: LH19_07705.
  Glutathione disulfide <=> Glutathione. 2 Glutathione + ROOH <=> Glutathione disulfide + H2O + ROH (R12578, EC 1.11.1.27). Catalysed by glutaredoxin/glutathione-dependent peroxiredoxin: LH19_18740.
  Nitroalkane <=> Nitrite. Ethylnitronate + Oxygen + Reduced FMN <=> Acetaldehyde + Nitrite + FMN + H2O (R00025, EC 1.13.12.16). Catalysed by nitronate monooxygenase: LH19_08220, LH19_10170, LH19_13235, LH19_27360.
  Peptide <=> L-Proline. Peptide + H2O <=> L-Proline + Peptide (R00135, EC 3.4.11.5). Catalysed by proline iminopeptidase: LH19_00980, LH19_13550, LH19_17950.
  4-Carboxy-4-hydroxy-2-oxoadipate <=> Oxaloacetate. 4-Carboxy-4-hydroxy-2-oxoadipate <=> Oxaloacetate + Pyruvate (R00350, EC 4.1.3.17). Catalysed by 4-hydroxy-4-methyl-2-oxoglutarate aldolase: LH19_17715.
  4-Hydroxy-2-oxoglutarate <=> Glyoxylate. 4-Hydroxy-2-oxoglutarate <=> Pyruvate + Glyoxylate (R00470, EC 4.1.3.42). Catalysed by 2-dehydro-3-deoxyphosphogluconate aldolase / (4S)-4-hydroxy-2-oxoglutarate aldolase: LH19_02540.
  L-Asparagine <=> L-Aspartate. L-Asparagine + H2O <=> L-Aspartate + Ammonia (R00485, EC 3.5.1.1). Catalysed by L-asparaginase: LH19_15230; L-asparaginase / beta-aspartyl-peptidase: LH19_11825, LH19_18080.
  Nitrile <=> Ammonia. Nitrile + 2 H2O <=> Carboxylate + Ammonia (R00540, EC 3.5.5.1). Catalysed by nitrilase: LH19_12410.
  L-Asparagine <=> L-Aspartate. ATP + L-Aspartate + L-Glutamine + H2O <=> AMP + Diphosphate + L-Asparagine + L-Glutamate (R00578, EC 6.3.5.4). Catalysed by asparagine synthase (glutamine-hydrolysing): LH19_14400, LH19_16480, LH19_21780, LH19_22345, LH19_27800.
  ITP <=> IMP. ITP + H2O <=> IMP + Diphosphate (R00720, EC 3.6.1.66). Catalysed by XTP/dITP diphosphohydrolase: LH19_04985; nucleoside triphosphate diphosphatase: mazG.
  ITP <=> IDP. ATP + IDP <=> ADP + ITP (R00722, EC 2.7.4.6). Catalysed by nucleoside-diphosphate kinase: ndk.
  Ethanol <=> Acetaldehyde. Ethanol + NAD+ <=> Acetaldehyde + NADH + H+ (R00754, EC 1.1.1.1). Catalysed by S-(hydroxymethyl)glutathione dehydrogenase / alcohol dehydrogenase: LH19_02090, LH19_05605, LH19_23175; alcohol dehydrogenase, propanol-preferring: LH19_20480, LH19_26285.
  D-Sorbitol <=> D-Fructose. D-Sorbitol + NAD+ <=> D-Fructose + NADH + H+ (R00875, EC 1.1.1.-). Catalysed by galactitol 2-dehydrogenase / sorbitol dehydrogenase: LH19_13705.
  Dolichyl phosphate D-mannose <=> GDP-mannose + Dolichyl phosphate. GDP-mannose + Dolichyl phosphate <=> GDP + Dolichyl phosphate D-mannose (R01009, EC 2.4.1.83). Catalysed by dolichol-phosphate mannosyltransferase: LH19_25530.
  ADP-ribose <=> D-Ribose 5-phosphate. ADP-ribose + H2O <=> AMP + D-Ribose 5-phosphate (R01054, EC 3.6.1.13, 3.6.1.-). Catalysed by ADP-ribose diphosphatase: LH19_18135.
  Butanal <=> Butanoyl-CoA. Butanal + CoA + NAD+ <=> Butanoyl-CoA + NADH + H+ (R01172, EC 1.2.1.10). Catalysed by acetaldehyde dehydrogenase: LH19_00770, LH19_27410.
  O-Acetyl-L-homoserine <=> L-Homocysteine. O-Acetyl-L-homoserine + Hydrogen sulfide <=> L-Homocysteine + Acetate (R01287, EC 2.5.1.49). Catalysed by O-acetylhomoserine (thiol)-lyase: LH19_07980.

This pathway is Metabolic pathways - Sphingopyxis macrogoltabida 203.
KEGG pathway smaz01100
